Path2Models BMID000000141822: Geraniol degradation
Organism: Delftia acidovorans (strain DSM 14801 / SPH-1)
5 reactions and 9 genes.
The model assigns no subsystems; reactions are grouped by the KEGG pathway of their KEGG reaction, so a group may be only a fragment of its pathway. Arrows are two-way because the pipeline did not curate directions.

- CoA + 5-methyl-3-oxo-4-hexenoyl-CoA <-> acetyl-CoA(4-) + 3-methylbut-2-enoyl-CoA in the intracellular. 3-methylcrotonyl-CoA:acetyl-CoA C-acyltransferase (EC 2.3.1.16), encoded by DACI_RS06775. KEGG R08095.
- CoA + 7-methyl-3-oxooct-6-enoyl-CoA OK <-> acetyl-CoA(4-) + 5-methylhex-4-enoyl-CoA in the intracellular. 7-methyl-3-oxo-6-octenoyl-CoA:acetyl-CoA C-acyltransferase (EC 2.3.1.-, 2.3.1.16), encoded by DACI_RS06775. KEGG R08091.
- FADH2 + (2E)-5-methylhexa-2,4-dienoyl-CoA <-> 5-methylhex-4-enoyl-CoA + FAD in the intracellular. R08092 (EC 1.3.99.-), encoded by DACI_RS27180 or DACI_RS27185 or DACI_RS30230. KEGG R08092.
- H2O + (2E)-5-methylhexa-2,4-dienoyl-CoA <-> 3-hydroxy-5-methylhex-4-enoyl-CoA in the intracellular. 3-hydroxy-5-methylhex-4-enoyl-CoA hydro-lyase (EC 4.2.1.-, 4.2.1.17), encoded by DACI_RS07675. KEGG R08093.
- 4 H(+) + acetate + 7-methyl-3-oxooct-6-enoyl-CoA OK <-> 4 H(+) + 3-hydroxy-3-(4-methylpent-3-en-1-yl)glutaryl-CoA(5-) in the intracellular. 3-hydroxy-3-(4-methylpent-3-en-1-yl)glutaryl-CoA acetate-lyase (7-methyl-3-oxooct-6-enoyl-CoA-forming) (EC 4.1.3.26, 4.1.3.4), encoded by DACI_RS14415 or DACI_RS14905 or DACI_RS15745 or DACI_RS30125. KEGG R08090.